One subsystem of Campylobacter_jejuni_subsp._jejuni_NCTC_11168_SEED_model (dengxiao01/model_contorl), a genome-scale metabolic model of Campylobacter jejuni subsp. jejuni NCTC 11168 = ATCC 700819: 1 reaction.
The model file names no subsystems; reactions are grouped by the subsystem or pathway that their identifiers have in BiGG, VMH, KEGG or MetaCyc, so a group may be only a fragment of its pathway.

Boundary reactions, extracellular region, both ways: 2-oxoglutarate.

Subsystem: Transport of unknown mechanism